Path2Models BMID000000141331: Isoquinoline alkaloid biosynthesis
Organism: Bifidobacterium animalis subsp. lactis (strain AD011)
2 reactions and 2 genes.
The model assigns no subsystems; reactions are grouped by the KEGG pathway of their KEGG reaction, so a group may be only a fragment of its pathway. Arrows are two-way because the pipeline did not curate directions.

1. L-tyrosine:2-oxoglutarate aminotransferase (MNXR32524_i), EC 2.6.1.1, 2.6.1.5, 2.6.1.57, 2.6.1.9
   2-oxoglutarate + L-tyrosine zwitterion ⇌ 3-(4-hydroxyphenyl)pyruvate + L-glutamate  (intracellular)
   Genes: BLA_0243 or BLA_0802

2. L-Tyrosine:oxygen oxidoreductase (deaminating) (MNXR14134_i), EC 1.4.3.2
   H(+) + H2O + dioxygen + L-tyrosine zwitterion ⇌ H(+) + NH4(+) + 3-(4-hydroxyphenyl)pyruvate + hydrogen peroxide  (intracellular)
   Genes: BLA_0243 or BLA_0802